Alanine, aspartate and glutamate metabolism - Salmonella enterica subsp. enterica serovar Typhimurium SL1344
KEGG pathway sey00250
Organism: Salmonella enterica subsp. enterica serovar Typhimurium SL1344 (Prokaryotes > Bacteria > Enterobacteria > Salmonella)
Genes are placed on KEGG's reference pathway by orthology. The organism may not use every step.
Class: Metabolism > Amino acid metabolism

## GABA (gamma-Aminobutyrate) shunt (module M00027, partly present)
Step 1: L-Glutamate => 4-Aminobutanoate. Reaction R00261. No gene is listed for this step.
Step 2: 4-Aminobutanoate <=> Succinate semialdehyde. 4-Aminobutanoate + 2-Oxoglutarate <=> Succinate semialdehyde + L-Glutamate (R01648, EC 2.6.1.19). Catalysed by 4-aminobutyrate aminotransferase / (S)-3-amino-2-methylpropionate transaminase / 5-aminovalerate transaminase: gabT (SL1344_2776).
Step 3: Succinate semialdehyde => Succinate. Succinate semialdehyde + NAD+ + H2O <=> Succinate + NADH + H+ (R00713, EC 1.2.1.16, 1.2.1.24). Catalysed by succinate-semialdehyde dehydrogenase / glutarate-semialdehyde dehydrogenase: gabD (SL1344_2775), SL1344_4450; succinate-semialdehyde dehydrogenase: yneI (SL1344_1454). Alternatively: Succinate semialdehyde + NADP+ + H2O <=> Succinate + NADPH + H+ (R00714, EC 1.2.1.16, 1.2.1.79). Catalysed by succinate-semialdehyde dehydrogenase / glutarate-semialdehyde dehydrogenase: gabD, SL1344_4450; succinate-semialdehyde dehydrogenase: yneI.

## Further reactions
L-Glutamate <=> Ammonia + 2-Oxoglutarate. L-Glutamate + NAD+ + H2O <=> 2-Oxoglutarate + Ammonia + NADH + H+ (R00243, EC 1.4.1.3). Catalysed by glutamate dehydrogenase (NAD(P)+): SL1344_1723.
L-Glutamate <=> Ammonia + 2-Oxoglutarate. L-Glutamate + NADP+ + H2O <=> 2-Oxoglutarate + Ammonia + NADPH + H+ (R00248, EC 1.4.1.13, 1.4.1.3, 1.4.1.4). Catalysed by glutamate dehydrogenase (NAD(P)+): SL1344_1723; glutamate dehydrogenase (NADP+): gdhA (SL1344_1234); glutamate synthase (NADPH) large chain: gltB (SL1344_3302); glutamate synthase (NADPH) small chain: gltD (SL1344_3303).
L-Glutamine + 2-Oxoglutarate => L-Glutamate. 2 L-Glutamate + NADP+ <=> L-Glutamine + 2-Oxoglutarate + NADPH + H+ (R00114, EC 1.4.1.13). Catalysed by glutamate synthase (NADPH) large chain: gltB; glutamate synthase (NADPH) small chain: gltD.
L-Glutamate => L-Glutamine. ATP + L-Glutamate + Ammonia <=> ADP + Orthophosphate + L-Glutamine (R00253, EC 6.3.1.2). Catalysed by glutamine synthetase: glnA (SL1344_3954).
L-Glutamine => Ammonia + L-Glutamate. L-Glutamine + H2O <=> L-Glutamate + Ammonia (R00256, EC 3.5.1.2, 6.3.5.5). Catalysed by glutaminase: yneH (SL1344_1455); carbamoyl-phosphate synthase large subunit: carB (SL1344_0068); carbamoyl-phosphate synthase small subunit: carA (SL1344_0067).
L-Glutamine => Carbamoyl phosphate. 2 ATP + L-Glutamine + HCO3- + H2O <=> 2 ADP + Orthophosphate + L-Glutamate + Carbamoyl phosphate (R00575, EC 6.3.5.5). Catalysed by carbamoyl-phosphate synthase large subunit: carB; carbamoyl-phosphate synthase small subunit: carA.
2-Oxoglutaramate => 2-Oxoglutarate. 2-Oxoglutaramate + H2O <=> 2-Oxoglutarate + Ammonia (R00269, EC 3.5.1.3). Catalysed by omega-amidase: yafV (SL1344_0304).
L-Glutamine => D-Glucosamine 6-phosphate. L-Glutamine + D-Fructose 6-phosphate <=> L-Glutamate + D-Glucosamine 6-phosphate (R00768, EC 2.6.1.16). Catalysed by glutamine---fructose-6-phosphate transaminase (isomerizing): glmS (SL1344_3828).
L-Glutamine => 5-Phosphoribosylamine. 5-Phosphoribosylamine + Diphosphate + L-Glutamate <=> L-Glutamine + 5-Phospho-alpha-D-ribose 1-diphosphate + H2O (R01072, EC 2.4.2.14). Catalysed by amidophosphoribosyltransferase: purF (SL1344_2331).
(S)-1-Pyrroline-5-carboxylate <=> L-Glutamate. (S)-1-Pyrroline-5-carboxylate + NAD+ + 2 H2O <=> L-Glutamate + NADH + H+ (R00707, EC 1.2.1.88). Catalysed by RHH-type transcriptional regulator, proline utilization regulon repressor / proline dehydrogenase / delta 1-pyrroline-5-carboxylate dehydrogenase: putA (SL1344_1062).
(S)-1-Pyrroline-5-carboxylate <=> L-Glutamate. (S)-1-Pyrroline-5-carboxylate + NADP+ + 2 H2O <=> L-Glutamate + NADPH + H+ (R00708, EC 1.2.1.88). Catalysed by RHH-type transcriptional regulator, proline utilization regulon repressor / proline dehydrogenase / delta 1-pyrroline-5-carboxylate dehydrogenase: putA.
L-Alanine <=> Pyruvate. L-Alanine + 2-Oxoglutarate <=> Pyruvate + L-Glutamate (R00258, EC 2.6.1.2). Catalysed by alanine-synthesizing transaminase: yfbQ (SL1344_2300).
2-Oxosuccinamate => Oxaloacetate. 2-Oxosuccinamate + H2O <=> Oxaloacetate + Ammonia (R00348, EC 3.5.1.3). Catalysed by omega-amidase: yafV.
L-Aspartate <=> Oxaloacetate. L-Aspartate + 2-Oxoglutarate <=> Oxaloacetate + L-Glutamate (R00355, EC 2.6.1.1). Catalysed by aspartate aminotransferase: aspC (SL1344_0935).
L-Aspartate => Oxaloacetate. L-Aspartate + H2O + Oxygen <=> Oxaloacetate + Ammonia + Hydrogen peroxide (R00357, EC 1.4.3.16). Catalysed by L-aspartate oxidase: nadB (SL1344_2605).
L-Aspartate => L-Asparagine. ATP + L-Aspartate + Ammonia <=> AMP + Diphosphate + L-Asparagine (R00483, EC 6.3.1.1). Catalysed by aspartate--ammonia ligase: asnA (SL1344_3844).
L-Asparagine => L-Aspartate. L-Asparagine + H2O <=> L-Aspartate + Ammonia (R00485, EC 3.5.1.1). Catalysed by L-asparaginase: ansA (SL1344_1229), ansB (SL1344_3081), SL1344_3563; L-asparaginase / beta-aspartyl-peptidase: ybiK (SL1344_0823).
L-Aspartate => Fumarate. L-Aspartate <=> Fumarate + Ammonia (R00490, EC 4.3.1.1). Catalysed by aspartate ammonia-lyase: aspA (SL1344_4263).
L-Aspartate <=> D-Aspartate (R00491, EC 5.1.1.13). Catalysed by aspartate racemase: SL1344_4441.
L-Aspartate <=> L-Asparagine. ATP + L-Aspartate + L-Glutamine + H2O <=> AMP + Diphosphate + L-Asparagine + L-Glutamate (R00578, EC 6.3.5.4). Catalysed by asparagine synthase (glutamine-hydrolysing): asnB (SL1344_0662).
L-Aspartate => N6-(1,2-Dicarboxyethyl)-AMP. GTP + IMP + L-Aspartate <=> GDP + Orthophosphate + N6-(1,2-Dicarboxyethyl)-AMP (R01135, EC 6.3.4.4). Catalysed by adenylosuccinate synthase: purA (SL1344_4299).
N6-(1,2-Dicarboxyethyl)-AMP => Fumarate. N6-(1,2-Dicarboxyethyl)-AMP <=> Fumarate + AMP (R01083, EC 4.3.2.2). Catalysed by adenylosuccinate lyase: purB (SL1344_1170).
L-Aspartate => N-Carbamoyl-L-aspartate. Carbamoyl phosphate + L-Aspartate <=> Orthophosphate + N-Carbamoyl-L-aspartate (R01397, EC 2.1.3.2). Catalysed by aspartate carbamoyltransferase catalytic subunit: pyrB (SL1344_4391); aspartate carbamoyltransferase regulatory subunit: pyrI (SL1344_4390).
L-Aspartate => N-(L-Arginino)succinate. ATP + L-Citrulline + L-Aspartate <=> AMP + Diphosphate + N-(L-Arginino)succinate (R01954, EC 6.3.4.5). Catalysed by argininosuccinate synthase: argG (SL1344_3262).
N-(L-Arginino)succinate => Fumarate. N-(L-Arginino)succinate <=> Fumarate + L-Arginine (R01086, EC 4.3.2.1). Catalysed by argininosuccinate lyase: argH (SL1344_4073).

## Compounds on the reference map, across all species
Ammonia; Pyruvate; L-Glutamate; 2-Oxoglutarate; Oxaloacetate; L-Alanine; Succinate; L-Aspartate; L-Glutamine; Fumarate; L-Asparagine; Citrate; Carbamoyl phosphate; Succinate semialdehyde; 4-Aminobutanoate; D-Glucosamine 6-phosphate; D-Aspartate; N-Carbamoyl-L-aspartate; 2-Oxoglutaramate; N-Acetyl-L-aspartate; 2-Oxosuccinamate; 5-Phosphoribosylamine; N-(L-Arginino)succinate; N6-(1,2-Dicarboxyethyl)-AMP; (S)-1-Pyrroline-5-carboxylate; N-Acetylaspartylglutamate; beta-Citryl-L-glutamate; N-Acetylaspartylglutamylglutamate

## Related pathways
Glycolysis / Gluconeogenesis; Citrate cycle (TCA cycle); Arginine biosynthesis; Purine metabolism; Pyrimidine metabolism; Glycine, serine and threonine metabolism; Monobactam biosynthesis; Lysine biosynthesis; Arginine and proline metabolism; Histidine metabolism; beta-Alanine metabolism; Cyanoamino acid metabolism; D-Amino acid metabolism; Glutathione metabolism; Amino sugar and nucleotide sugar metabolism; Pyruvate metabolism; Glyoxylate and dicarboxylate metabolism; Butanoate metabolism; C5-Branched dibasic acid metabolism; Nicotinate and nicotinamide metabolism; Pantothenate and CoA biosynthesis; Porphyrin metabolism; Nitrogen metabolism
